Path2Models BMID000000142547: Terpenoid backbone biosynthesis
Organism: Methanosarcina mazei Tuc01
12 reactions and 10 genes.
The model assigns no subsystems; reactions are grouped by the KEGG pathway of their KEGG reaction, so a group may be only a fragment of its pathway. Arrows are two-way because the pipeline did not curate directions.

reaction | equation | compartment | EC | gene rule | PMID
MNXR2982_i: acetyl-CoA:acetoacetyl-CoA C-acetyltransferase (thioester-hydrolysing, carboxymethyl-forming) | H(+) + CoA + (3S)-3-hydroxy-3-methylglutaryl-CoA(5-) <=> acetoacetyl-CoA(4-) + H2O + acetyl-CoA(4-) | intracellular | 2.3.3.10, 4.1.3.5 | MMTUC01_RS04160 | -
MNXR341_i: Acetyl-CoA:acetyl-CoA C-acetyltransferase | CoA + acetoacetyl-CoA(4-) <=> 2 acetyl-CoA(4-) | intracellular | 2.3.1.16, 2.3.1.9 | MMTUC01_RS04155 | -
MNXR3507_i: ATP:(R)-mevalonate 5-phosphotransferase | H(+) + (R)-5-phosphonatomevalonate(3-) + ADP <=> ATP + (R)-mevalonate | intracellular | 2.7.1.36 | MMTUC01_RS08500 | -
MNXR2981_i: (R)-Mevalonate:NADP+ oxidoreductase (CoA acylating) | 2 H(+) + (3S)-3-hydroxy-3-methylglutaryl-CoA(5-) + 2 NADPH <=> CoA + (R)-mevalonate + 2 NADP(+) | intracellular | 1.1.1.34 | hmgA | -
MNXR14942_i: (R)-Mevalonate:NAD+ oxidoreductase (CoA-acetylating) | 2 H(+) + 2 NADH(2-) + (3S)-3-hydroxy-3-methylglutaryl-CoA(5-) <=> CoA + (R)-mevalonate + 2 NAD(+) | intracellular | 1.1.1.88 | hmgA | -
MNXR55657_i: Isopentenyl-diphosphate delta3-delta2-isomerase | Dimethylallyl diphosphate <=> Isopentenyl diphosphate | intracellular | 5.3.3.2 | fni | -
MNXR55238_i: GPPSYN-RXN | Dimethylallyl diphosphate + Isopentenyl diphosphate <=> Geranyl diphosphate + diphosphate(3-) | intracellular | 2.5.1.1, 2.5.1.10, 2.5.1.29 | MMTUC01_RS08520 | -
MNXR55607_i: Geranyl-diphosphate:isopentenyl-diphosphate geranyltrans-transferase | Geranyl diphosphate + Isopentenyl diphosphate <=> diphosphate(3-) + Farnesyl diphosphate | intracellular | 2.5.1.1, 2.5.1.10, 2.5.1.29 | MMTUC01_RS08520 | -
MNXR55990_i: (2E,6E)-farnesyl-diphosphate:isopentenyl-diphosphate cistransferase (adding 8 isopentenyl units) | Farnesyl diphosphate + 8 Isopentenyl diphosphate <=> 8 diphosphate(3-) + Undecaprenyl diphosphate | intracellular | 2.5.1.31 | MmTuc01_0017 or MMTUC01_RS05185 | -
MNXR55435_i: trans,trans-Farnesyl-diphosphate:isopentenyl-diphosphate farnesyltranstransferase | Farnesyl diphosphate + Isopentenyl diphosphate <=> diphosphate(3-) + Geranylgeranyl diphosphate | intracellular | 2.5.1.29 | MMTUC01_RS08520 | -
MNXR57412_i: geranylgeranyl-diphosphate:isopentenyl-diphosphate cistransferase (adding 7 isopentenyl units) | H(+) + Geranylgeranyl diphosphate + 7 Isopentenyl diphosphate <=> 7 diphosphate(3-) + tritrans,heptacis-undecaprenyl diphosphate | intracellular | 2.5.1.89 | uppS | -
MNXR55805_i: (2E,6E)-farnesyl-diphosphate:isopentenyl-diphosphate farnesyltranstransferase (adding 5 isopentenyl units) | Farnesyl diphosphate + 5 Isopentenyl diphosphate <=> 5 diphosphate(3-) + all-trans-Octaprenyl diphosphate | intracellular | 2.5.1.90 | MMTUC01_RS03735 | -

Genes: MMTUC01_RS04155, MMTUC01_RS04160, MMTUC01_RS08500, hmgA, fni, MMTUC01_RS08520, MmTuc01_0017, MMTUC01_RS05185, MMTUC01_RS03735, uppS